# Folate biosynthesis - Alteromonas macleodii ATCC 27126
KEGG pathway amac00790
Organism: Alteromonas macleodii ATCC 27126 (Prokaryotes > Bacteria > other Gammaproteobacteria > Alteromonas)
Derived from the reference map by orthology, which does not show that the pathway is active here.
Class: Metabolism > Metabolism of cofactors and vitamins

## Tetrahydrofolate biosynthesis, GTP => THF (module M00126, complete in this genome)
Step 1: GTP => Formamidopyrimidine nucleoside triphosphate. GTP + H2O <=> Formamidopyrimidine nucleoside triphosphate (R00428, EC 3.5.4.16). Catalysed by GTP cyclohydrolase IA: folE (MASE_17650); GTP cyclohydrolase IB: MASE_18185.
Step 2: Formamidopyrimidine nucleoside triphosphate => 2,5-Diaminopyrimidine nucleoside triphosphate. Formamidopyrimidine nucleoside triphosphate + H2O <=> 2,5-Diaminopyrimidine nucleoside triphosphate + Formate (R05046, EC 3.5.4.16). Catalysed by GTP cyclohydrolase IA: folE; GTP cyclohydrolase IB: MASE_18185.
Step 3: 2,5-Diaminopyrimidine nucleoside triphosphate <=> 2,5-Diamino-6-(5'-triphosphoryl-3',4'-trihydroxy-2'-oxopentyl)-amino-4-oxopyrimidine (R05048, EC 3.5.4.16). Catalysed by GTP cyclohydrolase IA: folE; GTP cyclohydrolase IB: MASE_18185.
Step 4: 2,5-Diamino-6-(5'-triphosphoryl-3',4'-trihydroxy-2'-oxopentyl)-amino-4-oxopyrimidine => 7,8-Dihydroneopterin 3'-triphosphate. 7,8-Dihydroneopterin 3'-triphosphate + H2O <=> 2,5-Diamino-6-(5'-triphosphoryl-3',4'-trihydroxy-2'-oxopentyl)-amino-4-oxopyrimidine (R04639, EC 3.5.4.16). Catalysed by GTP cyclohydrolase IA: folE; GTP cyclohydrolase IB: MASE_18185.
Step 5: 7,8-Dihydroneopterin 3'-triphosphate => Dihydroneopterin phosphate. 7,8-Dihydroneopterin 3'-triphosphate + H2O <=> Dihydroneopterin phosphate + Diphosphate (R04638, EC 3.6.1.67). Catalysed by dihydroneopterin triphosphate diphosphatase: MASE_06055.
Step 6: Dihydroneopterin phosphate => 7,8-Dihydroneopterin. Reaction R04621. No gene is listed for this step.
Alternative to steps 5-6: 7,8-Dihydroneopterin 3'-triphosphate => 7,8-Dihydroneopterin. 7,8-Dihydroneopterin 3'-triphosphate + 3 H2O <=> 7,8-Dihydroneopterin + 3 Orthophosphate (R04620, EC 3.1.3.1). Catalysed by alkaline phosphatase: MASE_13030; alkaline phosphatase D: MASE_16915.
Step 7: 7,8-Dihydroneopterin => 6-(Hydroxymethyl)-7,8-dihydropterin. 7,8-Dihydroneopterin <=> Glycolaldehyde + 6-(Hydroxymethyl)-7,8-dihydropterin (R03504, EC 4.1.2.25). Catalysed by 7,8-dihydroneopterin aldolase/epimerase/oxygenase: MASE_02975.
Step 8: 6-(Hydroxymethyl)-7,8-dihydropterin => 6-Hydroxymethyl-7,8-dihydropterin diphosphate. ATP + 6-(Hydroxymethyl)-7,8-dihydropterin <=> AMP + 6-Hydroxymethyl-7,8-dihydropterin diphosphate (R03503, EC 2.7.6.3). Catalysed by 2-amino-4-hydroxy-6-hydroxymethyldihydropteridine diphosphokinase: MASE_02980, MASE_17345.
Step 9: From the product of step 7: 6-(Hydroxymethyl)-7,8-dihydropterin => Dihydropteroate. 6-(Hydroxymethyl)-7,8-dihydropterin + 4-Aminobenzoate <=> Dihydropteroate + H2O (R03066, EC 2.5.1.15). Catalysed by dihydropteroate synthase: MASE_08685.
Step 10: From the product of step 8: 6-Hydroxymethyl-7,8-dihydropterin diphosphate => Dihydropteroate. 6-Hydroxymethyl-7,8-dihydropterin diphosphate + 4-Aminobenzoate <=> Diphosphate + Dihydropteroate (R03067, EC 2.5.1.15). Catalysed by dihydropteroate synthase: MASE_08685.
Step 11: Dihydropteroate => Dihydrofolate. ATP + Dihydropteroate + L-Glutamate <=> ADP + Orthophosphate + Dihydrofolate (R02237, EC 6.3.2.12, 6.3.2.17). Catalysed by dihydrofolate synthase / folylpolyglutamate synthase: MASE_11665.
Step 12: Dihydrofolate <=> Tetrahydrofolate. Tetrahydrofolate + NAD+ <=> Dihydrofolate + NADH + H+ (R00936, EC 1.5.1.3). Catalysed by dihydrofolate reductase: MASE_02375; dihydromonapterin reductase / dihydrofolate reductase: MASE_17655. Alternatively: Tetrahydrofolate + NADP+ <=> Dihydrofolate + NADPH + H+ (R00939, EC 1.5.1.3). Catalysed by dihydrofolate reductase: MASE_02375; dihydromonapterin reductase / dihydrofolate reductase: MASE_17655.

## Molybdenum cofactor biosynthesis, GTP => molybdenum cofactor (module M00880, complete in this genome)
Step 1: GTP => (8S)-3',8-Cyclo-7,8-dihydroguanosine 5'-triphosphate. GTP + S-Adenosyl-L-methionine + Reduced acceptor <=> (8S)-3',8-Cyclo-7,8-dihydroguanosine 5'-triphosphate + 5'-Deoxyadenosine + L-Methionine + Acceptor (R09394, EC 4.1.99.22). Catalysed by GTP 3',8-cyclase: moaA (MASE_06355).
Step 2: (8S)-3',8-Cyclo-7,8-dihydroguanosine 5'-triphosphate => Precursor Z. (8S)-3',8-Cyclo-7,8-dihydroguanosine 5'-triphosphate + H2O <=> Precursor Z + Diphosphate (R11372, EC 4.6.1.17). Catalysed by cyclic pyranopterin monophosphate synthase: MASE_10795.
Step 3: Precursor Z => Molybdopterin. Precursor Z + 2 Thiocarboxy-[sulfur-carrier protein] <=> Molybdopterin + 2 Sulfur-carrier protein (R09395, EC 2.8.1.12). Catalysed by molybdopterin synthase catalytic subunit: MASE_10785.
Step 4: Molybdopterin => Adenylated molybdopterin. ATP + Molybdopterin <=> Diphosphate + Adenylated molybdopterin (R09726, EC 2.7.7.75). Catalysed by molybdopterin adenylyltransferase: MASE_10800.
Step 5: Adenylated molybdopterin => Molybdoenzyme molybdenum cofactor. Adenylated molybdopterin + Molybdate <=> Molybdoenzyme molybdenum cofactor + AMP + H2O (R09735, EC 2.10.1.1). Catalysed by molybdopterin molybdotransferase: MASE_10310.

## PreQ1 biosynthesis, GTP => 7-Aminomethyl-7-deazaguanine (module M00988, partly present)
Step 1: GTP => Formamidopyrimidine nucleoside triphosphate. Reaction R00428 (folE, MASE_18185), as in step 1 of module M00126.
Step 2: Formamidopyrimidine nucleoside triphosphate => 2,5-Diaminopyrimidine nucleoside triphosphate. Reaction R05046 (folE, MASE_18185), as in step 2 of module M00126.
Step 3: 2,5-Diaminopyrimidine nucleoside triphosphate => 2,5-Diamino-6-(5'-triphosphoryl-3',4'-trihydroxy-2'-oxopentyl)-amino-4-oxopyrimidine. Reaction R05048 (folE, MASE_18185), as in step 3 of module M00126.
Step 4: 2,5-Diamino-6-(5'-triphosphoryl-3',4'-trihydroxy-2'-oxopentyl)-amino-4-oxopyrimidine => 7,8-Dihydroneopterin 3'-triphosphate. Reaction R04639 (folE, MASE_18185), as in step 4 of module M00126.
Step 5: 7,8-Dihydroneopterin 3'-triphosphate => 6-Carboxy-5,6,7,8-tetrahydropterin. Reaction R09959. No gene is listed for this step.
Step 6: 6-Carboxy-5,6,7,8-tetrahydropterin => 7-Carboxy-7-carbaguanine. 6-Carboxy-5,6,7,8-tetrahydropterin <=> 7-Carboxy-7-carbaguanine + Ammonia (R10002, EC 4.3.99.3). Catalysed by 7-carboxy-7-deazaguanine synthase: MASE_05680.
Step 7: 7-Carboxy-7-carbaguanine => 7-Cyano-7-carbaguanine. 2 ATP + Ammonia + 7-Carboxy-7-carbaguanine <=> 2 AMP + 2 Diphosphate + 7-Cyano-7-carbaguanine (R09978, EC 6.3.4.20). Catalysed by 7-cyano-7-deazaguanine synthase: MASE_05675.
Step 8: 7-Cyano-7-carbaguanine => 7-Aminomethyl-7-carbaguanine. 7-Aminomethyl-7-carbaguanine + 2 NADP+ <=> 7-Cyano-7-carbaguanine + 2 NADPH + 2 H+ (R07605, EC 1.7.1.13). Catalysed by 7-cyano-7-deazaguanine reductase: queF (MASE_04375).

## Further reactions
GTP => 2,5-Diamino-6-(5-phospho-D-ribosylamino)pyrimidin-4(3H)-one. GTP + 4 H2O <=> Formate + 2,5-Diamino-6-(5-phospho-D-ribosylamino)pyrimidin-4(3H)-one + 2 Orthophosphate (R00425, EC 3.5.4.25). Catalysed by GTP cyclohydrolase II: MASE_00675; 3,4-dihydroxy 2-butanone 4-phosphate synthase / GTP cyclohydrolase II: MASE_12415.
7,8-Dihydroneopterin 3'-triphosphate <=> 7,8-Dihydromonapterin 3'-triphosphate (R11082, EC 5.1.99.7). Catalysed by D-erythro-7,8-dihydroneopterin triphosphate epimerase: folX (MASE_06420).
7,8-Dihydroneopterin => 7,8-Dihydroxanthopterin. 7,8-Dihydroneopterin + Oxygen <=> 7,8-Dihydroxanthopterin + Formate + Glycolaldehyde (R11037, EC 1.13.11.81). Catalysed by 7,8-dihydroneopterin aldolase/epimerase/oxygenase: MASE_02975.
7,8-Dihydroneopterin <=> 7,8-Dihydromonapterin (R11073, EC 5.1.99.8). Catalysed by 7,8-dihydroneopterin aldolase/epimerase/oxygenase: MASE_02975.
7,8-Dihydromonapterin => 5,6,7,8-Tetrahydromonapterin. 5,6,7,8-Tetrahydromonapterin + NADP+ <=> 7,8-Dihydromonapterin + NADPH + H+ (R11019, EC 1.5.1.50). Catalysed by dihydromonapterin reductase / dihydrofolate reductase: MASE_17655.
Dihydrofolate <=> Folate. Dihydrofolate + NAD+ <=> Folate + NADH + H+ (R02235, EC 1.5.1.3). Catalysed by dihydrofolate reductase: MASE_02375.
Folate => Tetrahydrofolate. Tetrahydrofolate + 2 NAD+ <=> Folate + 2 NADH + 2 H+ (R00937, EC 1.5.1.3). Catalysed by dihydrofolate reductase: MASE_02375.
Tetrahydrofolate <=> THF-L-glutamate. ATP + Tetrahydrofolate + L-Glutamate <=> ADP + Orthophosphate + THF-L-glutamate (R00942, EC 6.3.2.17). Catalysed by dihydrofolate synthase / folylpolyglutamate synthase: MASE_11665.
Folate => Tetrahydrofolate. Tetrahydrofolate + 2 NADP+ <=> Folate + 2 NADPH + 2 H+ (R00940, EC 1.5.1.3). Catalysed by dihydrofolate reductase: MASE_02375.
Dihydrofolate <=> Folate. Dihydrofolate + NADP+ <=> Folate + NADPH + H+ (R02236, EC 1.5.1.3). Catalysed by dihydrofolate reductase: MASE_02375.
Tetrahydrobiopterin => 4a-Hydroxytetrahydrobiopterin. L-Phenylalanine + Tetrahydrobiopterin + Oxygen <=> L-Tyrosine + 4a-Hydroxytetrahydrobiopterin (R07211, EC 1.14.16.1). Catalysed by phenylalanine-4-hydroxylase: phhA (MASE_05135).
4a-Hydroxytetrahydrobiopterin => Dihydrobiopterin. 4a-Hydroxytetrahydrobiopterin <=> Dihydrobiopterin + H2O (R04734, EC 4.2.1.96). Catalysed by 4a-hydroxytetrahydrobiopterin dehydratase: MASE_08100.
7,8-Dihydrobiopterin => Tetrahydrobiopterin. Tetrahydrobiopterin + NADP+ <=> 7,8-Dihydrobiopterin + NADPH + H+ (R11765, EC 1.5.1.3, 1.5.1.33). Catalysed by dihydrofolate reductase: MASE_02375; pteridine reductase: MASE_07300.
Molybdoenzyme molybdenum cofactor => Guanylyl molybdenum cofactor. Molybdoenzyme molybdenum cofactor + GTP <=> Guanylyl molybdenum cofactor + Diphosphate (R11581, EC 2.7.7.77). Catalysed by molybdenum cofactor guanylyltransferase: MASE_07805.
Molybdoenzyme molybdenum cofactor => Cytidylyl molybdenum cofactor. Molybdoenzyme molybdenum cofactor + CTP <=> Cytidylyl molybdenum cofactor + Diphosphate (R11582, EC 2.7.7.76). Catalysed by molybdenum cofactor cytidylyltransferase: MASE_10320.
Chorismate => 4-Amino-4-deoxychorismate. Chorismate + L-Glutamine <=> 4-Amino-4-deoxychorismate + L-Glutamate (R01716, EC 2.6.1.85). Catalysed by para-aminobenzoate synthetase component II: MASE_01660; para-aminobenzoate synthetase component I: MASE_09510.
4-Amino-4-deoxychorismate => 4-Aminobenzoate. 4-Amino-4-deoxychorismate <=> 4-Aminobenzoate + Pyruvate (R05553, EC 4.1.3.38). Catalysed by 4-amino-4-deoxychorismate lyase: MASE_07925.
Biopterin => Tetrahydrobiopterin. Tetrahydrobiopterin + 2 NADP+ <=> Biopterin + 2 NADPH + 2 H+ (R01812, EC 1.5.1.33). Catalysed by pteridine reductase: MASE_07300.
Biopterin => 7,8-Dihydrobiopterin. 7,8-Dihydrobiopterin + NADP+ <=> Biopterin + NADPH + H+ (R12644, EC 1.5.1.33). Catalysed by pteridine reductase: MASE_07300.
THF-polyglutamate <=> THF-polyglutamate. ATP + THF-polyglutamate(n) + L-Glutamate <=> ADP + Orthophosphate + THF-polyglutamate(n+1) (R04241, EC 6.3.2.17). Catalysed by dihydrofolate synthase / folylpolyglutamate synthase: MASE_11665.

## Modules complete in this genome
Tetrahydrofolate biosynthesis, GTP => THF (M00126)
Molybdenum cofactor biosynthesis, GTP => molybdenum cofactor (M00880)
